Transport reactions in Homo sapiens (part 9 of 20)
Subsystem of blankName (saracardoso/Metabolic_Models), a genome-scale metabolic model of Homo sapiens. It holds 4034 reactions and 586 genes.

- GSH [cytosol] + Pi [mitochondria] → GSH [mitochondria] + Pi [cytosol]. MAR04940, encoded by SLC25A10. PMID 15845418, 16600197, 9639574.
- GSH [cytosol] → GSH [peroxisome]. MAR09014, no gene assigned.
- GSH [cytosol] ⇌ GSH [endoplasmic reticulum]. MAR01035, no gene assigned.
- GSH [cytosol] → GSH [extracellular]. Utilized Transport (EC 1.8.1.9), no gene assigned. PMID 15845416. Closed in the default model.
- ATP [cytosol] + glutathionyl-leukotriene C4 [cytosol] + H2O [cytosol] → ADP [cytosol] + glutathionyl-leukotriene C4 [extracellular] + H+ [cytosol] + Pi [cytosol]. MAR05443, encoded by ABCC5.
- glutathionyl-leukotriene C4 [cytosol] + HCO3- [cytosol] + LTD4 [extracellular] → glutathionyl-leukotriene C4 [extracellular] + HCO3- [extracellular] + LTD4 [cytosol]. MAR06139, encoded by SLCO1B1. PMID 14579113, 11076396. Closed in the default model.
- LTD4 [cytosol] → LTD4 [extracellular]. MAR06251, no gene assigned. PMID 12883891, 12856180, 11023036, 1554704, 18021224, 4553030, 793184, 8725559, 8781017, 12739169. Closed in the default model.
- HCO3- [cytosol] + LTD4 [extracellular] + S-glutathionyl-2-4-dinitrobenzene [cytosol] → HCO3- [extracellular] + LTD4 [cytosol] + S-glutathionyl-2-4-dinitrobenzene [extracellular]. MAR06140, encoded by SLCO1B1. PMID 14579113, 11076396. Closed in the default model.
- LTD4 [cytosol] ⇌ LTD4 [endoplasmic reticulum]. MAR08553, no gene assigned.
- HCO3- [cytosol] + LTD4 [extracellular] + S-glutathionyl-ethacrynic acid [cytosol] → HCO3- [extracellular] + LTD4 [cytosol] + S-glutathionyl-ethacrynic acid [extracellular]. MAR06141, encoded by SLCO1B1. PMID 14579113, 11076396. Closed in the default model.
- glutathionyl-leukotriene C4 [cytosol] + HCO3- [cytosol] + leukotriene A4 [extracellular] → glutathionyl-leukotriene C4 [extracellular] + HCO3- [extracellular] + leukotriene A4 [cytosol]. MAR06148, encoded by SLCO1B1. PMID 14579113, 11076396. Closed in the default model.
- leukotriene A4 [cytosol] → leukotriene A4 [extracellular]. MAR06254, encoded by SLC22A10. PMID 12883891, 12856180, 11023036, 1554704, 18021224, 4553030, 793184, 8725559, 8781017, 12739169. Closed in the default model.
- HCO3- [cytosol] + leukotriene A4 [extracellular] + S-glutathionyl-2-4-dinitrobenzene [cytosol] → HCO3- [extracellular] + leukotriene A4 [cytosol] + S-glutathionyl-2-4-dinitrobenzene [extracellular]. MAR06149, encoded by SLCO1B1. PMID 14579113, 11076396. Closed in the default model.
- leukotriene A4 [cytosol] ⇌ leukotriene A4 [nucleus]. MAR01094, no gene assigned.
- leukotriene A4 [cytosol] ⇌ leukotriene A4 [endoplasmic reticulum]. MAR08914, no gene assigned.
- HCO3- [cytosol] + leukotriene A4 [extracellular] + S-glutathionyl-ethacrynic acid [cytosol] → HCO3- [extracellular] + leukotriene A4 [cytosol] + S-glutathionyl-ethacrynic acid [extracellular]. MAR06150, encoded by SLCO1B1. PMID 14579113, 11076396. Closed in the default model.
- glutathionyl-leukotriene C4 [cytosol] + HCO3- [cytosol] + leukotriene B4 [extracellular] → glutathionyl-leukotriene C4 [extracellular] + HCO3- [extracellular] + leukotriene B4 [cytosol]. MAR06151, encoded by SLCO1B1. PMID 14579113, 11076396. Closed in the default model.
- leukotriene B4 [cytosol] → leukotriene B4 [extracellular]. MAR06255, encoded by SLC22A10. PMID 12883891, 12856180, 11023036, 1554704, 18021224, 4553030, 793184, 8725559, 8781017, 12739169. Closed in the default model.
- HCO3- [cytosol] + leukotriene B4 [extracellular] + S-glutathionyl-2-4-dinitrobenzene [cytosol] → HCO3- [extracellular] + leukotriene B4 [cytosol] + S-glutathionyl-2-4-dinitrobenzene [extracellular]. MAR06152, encoded by SLCO1B1. PMID 14579113, 11076396. Closed in the default model.
- leukotriene B4 [cytosol] ⇌ leukotriene B4 [peroxisome]. MAR01104, no gene assigned.
- leukotriene B4 [cytosol] ⇌ leukotriene B4 [endoplasmic reticulum]. MAR08915, no gene assigned.
- HCO3- [cytosol] + leukotriene B4 [extracellular] + S-glutathionyl-ethacrynic acid [cytosol] → HCO3- [extracellular] + leukotriene B4 [cytosol] + S-glutathionyl-ethacrynic acid [extracellular]. MAR06153, encoded by SLCO1B1. PMID 14579113, 11076396. Closed in the default model.
- glutathionyl-leukotriene C4 [cytosol] + HCO3- [cytosol] + leukotriene F4 [extracellular] → glutathionyl-leukotriene C4 [extracellular] + HCO3- [extracellular] + leukotriene F4 [cytosol]. MAR06157, encoded by SLCO1B1. PMID 14579113, 11076396. Closed in the default model.
- leukotriene F4 [cytosol] ⇌ leukotriene F4 [extracellular]. MAR06256, encoded by SLC22A10. PMID 12883891, 12856180, 11023036, 1554704, 18021224, 4553030, 793184, 8725559, 8781017, 12739169.
- HCO3- [cytosol] + leukotriene F4 [extracellular] + S-glutathionyl-2-4-dinitrobenzene [cytosol] → HCO3- [extracellular] + leukotriene F4 [cytosol] + S-glutathionyl-2-4-dinitrobenzene [extracellular]. MAR06158, encoded by SLCO1B1. PMID 14579113, 11076396. Closed in the default model.
- HCO3- [cytosol] + leukotriene F4 [extracellular] + S-glutathionyl-ethacrynic acid [cytosol] → HCO3- [extracellular] + leukotriene F4 [cytosol] + S-glutathionyl-ethacrynic acid [extracellular]. MAR06159, encoded by SLCO1B1. PMID 14579113, 11076396. Closed in the default model.
- glutathionyl-leukotriene C4 [cytosol] + HCO3- [cytosol] + prostaglandin D2 [extracellular] → glutathionyl-leukotriene C4 [extracellular] + HCO3- [extracellular] + prostaglandin D2 [cytosol]. MAR06184, encoded by SLCO1B1. PMID 14579113, 11076396. Closed in the default model.
- glutathionyl-leukotriene C4 [cytosol] + HCO3- [cytosol] + prostaglandin F2alpha [extracellular] → glutathionyl-leukotriene C4 [extracellular] + HCO3- [extracellular] + prostaglandin F2alpha [cytosol]. MAR06199, encoded by SLCO1B1. PMID 14579113, 11076396. Closed in the default model.
- glutathionyl-leukotriene C4 [cytosol] + HCO3- [cytosol] + Chenodeoxycholate [extracellular] → glutathionyl-leukotriene C4 [extracellular] + HCO3- [extracellular] + Chenodeoxycholate [cytosol]. Resistance-Nodulation-Cell Division (Rnd) Tcdb:2.A.60.1.14, encoded by SLCO1A2. PMID 11076394, 11076396, 14579113. Closed in the default model.
- ATP [cytosol] + H2O [cytosol] + Chenodeoxycholate [cytosol] → ADP [cytosol] + H+ [cytosol] + Pi [cytosol] + Chenodeoxycholate [extracellular]. ATP-Binding Cassette (ABC) Tcdb:3.A.1.208.2, encoded by ABCC2. PMID 14716480, 15209530, 15297262.
- 2 Na+ [extracellular] + Chenodeoxycholate [extracellular] → 2 Na+ [cytosol] + Chenodeoxycholate [cytosol]. Glycoside-Pentoside-Hexuronide (Gph):Cation Symporter Tcdb:2.A.28.1.1, encoded by SLC10A1. PMID 11076396, 11819755, 17404808, 6384004.
- Chenodeoxycholate [cytosol] → Chenodeoxycholate [endoplasmic reticulum]. Facilitated Diffusion, no gene assigned. PMID 15975683. Closed in the default model.
- PAPS + Chenodeoxycholate → H+ + PAP + sulfochenodeoxycholate in the cytosol. Formation of Sulfochenodeoxycholate, encoded by SULT2A1. PMID 19131563, 16949895. Closed in the default model.
- HCO3- [cytosol] + S-glutathionyl-2-4-dinitrobenzene [cytosol] + Chenodeoxycholate [extracellular] → HCO3- [extracellular] + S-glutathionyl-2-4-dinitrobenzene [extracellular] + Chenodeoxycholate [cytosol]. Resistance-Nodulation-Cell Division (Rnd) Tcdb:2.A.60.1.14, encoded by SLCO1A2. PMID 11076394, 11076396, 14579113. Closed in the default model.
- HCO3- [cytosol] + S-glutathionyl-ethacrynic acid [cytosol] + Chenodeoxycholate [extracellular] → HCO3- [extracellular] + S-glutathionyl-ethacrynic acid [extracellular] + Chenodeoxycholate [cytosol]. Resistance-Nodulation-Cell Division (Rnd) Tcdb:2.A.60.1.14, encoded by SLCO1A2. PMID 11076394, 11076396, 14579113. Closed in the default model.
- bilirubin-bisglucuronoside [extracellular] + HCO3- [cytosol] → bilirubin-bisglucuronoside [cytosol] + HCO3- [extracellular]. MAR08631, encoded by SLCO1B1. Closed in the default model.
- cholate [extracellular] + 2 Na+ [extracellular] → cholate [cytosol] + 2 Na+ [cytosol]. MAR08660, encoded by SLC10A1 or SLC10A2. Closed in the default model.
- cholate [mitochondria] → cholate [cytosol]. MAR01666 (EC 6.2.1.7), encoded by SLC27A5 or SLC27A2. PMID 12543708.
- 5beta-cholestane-3alpha,7alpha-diol [cytosol] ⇌ 5beta-cholestane-3alpha,7alpha-diol [mitochondria]. MAR01679, no gene assigned. PMID 12543708.
- 3alpha,7alpha-dihydroxy-5beta-cholestanate [cytosol] ⇌ 3alpha,7alpha-dihydroxy-5beta-cholestanate [mitochondria]. MAR01694 (EC 2.3.1.176, 2.3.1.16), encoded by ACAA1 or HADHB or MYO5B or ACAA2. PMID 12543708.
- 3alpha,7alpha-dihydroxy-5beta-cholestanate [mitochondria] → 3alpha,7alpha-dihydroxy-5beta-cholestanate [peroxisome]. Lipid, Flip-Flop Intracellular Transport (EC 4.1.1.34), no gene assigned. PMID 12840657. Closed in the default model.
- 3alpha,7alpha-dihydroxy-5beta-cholestanate [cytosol] → 3alpha,7alpha-dihydroxy-5beta-cholestanate [endoplasmic reticulum]. MAR01695, no gene assigned. PMID 12543708. Closed in the default model.
- 3alpha,7alpha-dihydroxy-5beta-cholestanate [cytosol] + ATP [cytosol] + H2O [cytosol] → 3alpha,7alpha-dihydroxy-5beta-cholestanate [peroxisome] + ADP [cytosol] + H+ [cytosol] + Pi [cytosol]. MAR01696, encoded by ABCD3. PMID 17173541.
- 25(R)DHCA-CoA [cytosol] ⇌ 25(R)DHCA-CoA [peroxisome]. MAR01701, no gene assigned. PMID 12543708.
- 25(R)DHCA-CoA [endoplasmic reticulum] + 2 ATP [endoplasmic reticulum] + 2 H2O [endoplasmic reticulum] → 25(R)DHCA-CoA [peroxisome] + 2 ADP [endoplasmic reticulum] + 2 H+ [endoplasmic reticulum] + 2 Pi [endoplasmic reticulum]. MAR01702, no gene assigned. PMID 12543708, 17034878. Closed in the default model.
- chenodeoxycholoyl-CoA [cytosol] ⇌ chenodeoxycholoyl-CoA [peroxisome]. MAR01717, no gene assigned. PMID 10884298, 6469982.
- chenodeoxycholoyl-CoA [cytosol] ⇌ chenodeoxycholoyl-CoA [endoplasmic reticulum]. MAR01725, no gene assigned. PMID 10884298, 6469982.
- 5beta-cholestan-3alpha,7alpha,12alpha,24(S)-tetrol [cytosol] → 5beta-cholestan-3alpha,7alpha,12alpha,24(S)-tetrol [mitochondria]. MAR01744, no gene assigned. PMID 12543708.
- 5beta-cholestan-3alpha,7alpha,24(S)-triol [cytosol] → 5beta-cholestan-3alpha,7alpha,24(S)-triol [mitochondria]. MAR01745, no gene assigned. PMID 12543708.
- tetraHCA [mitochondria] → tetraHCA [cytosol]. MAR01752, no gene assigned. PMID 12543708.
- 3,7,24THCA [mitochondria] → 3,7,24THCA [cytosol]. MAR01753, no gene assigned. PMID 12543708.
- 25(R)TetraHCA-CoA [cytosol] → 25(R)TetraHCA-CoA [peroxisome]. MAR01758, no gene assigned. PMID 12543708.
- 3,7,24THCA-CoA [cytosol] → 3,7,24THCA-CoA [peroxisome]. MAR01759, no gene assigned. PMID 12543708.
- 27-hydroxycholesterol [cytosol] ⇌ 27-hydroxycholesterol [mitochondria]. MAR01764, no gene assigned.
- 5beta-cholestane-3alpha,7alpha,12alpha,26-tetrol [cytosol] → 5beta-cholestane-3alpha,7alpha,12alpha,26-tetrol [mitochondria]. MAR01772, no gene assigned. PMID 12543708. Closed in the default model.
- 5beta-cholestane-3alpha,7alpha,26-triol [cytosol] → 5beta-cholestane-3alpha,7alpha,26-triol [mitochondria]. MAR01774, no gene assigned. PMID 12543708.
- chenodiol [cytosol] ⇌ chenodiol [endoplasmic reticulum]. MAR01854, no gene assigned. PMID 15975683.
- 2 ATP [peroxisome] + 2 H2O [peroxisome] + taurocholate [peroxisome] → 2 ADP [peroxisome] + 2 H+ [peroxisome] + 2 Pi [peroxisome] + taurocholate [extracellular]. MAR01857, no gene assigned. PMID 12663868, 14716480, 15209530, 15297262, 1599411, 17416343, 9068608.
- Na+ [extracellular] + taurocholate [extracellular] → Na+ [cytosol] + taurocholate [cytosol]. MAR01855, encoded by SLC10A1. PMID 6469982. Closed in the default model.
- taurocholate [extracellular] → taurocholate [cytosol]. Bile Acid Intracellular Transport (EC 6.2.1.5), no gene assigned. Closed in the default model.
- ATP [cytosol] + H2O [cytosol] + taurocholate [extracellular] → ADP [cytosol] + H+ [cytosol] + Pi [cytosol] + taurocholate [cytosol]. Bile Acid Transport by ABCa8, encoded by ABCA8. Closed in the default model.
- 2 ATP [peroxisome] + 2 H2O [peroxisome] + taurochenodeoxycholate [peroxisome] → 2 ADP [peroxisome] + 2 H+ [peroxisome] + 2 Pi [peroxisome] + taurochenodeoxycholate [extracellular]. MAR01861, no gene assigned. PMID 15297262, 17416343. Closed in the default model.
- taurochenodeoxycholate [extracellular] ⇌ taurochenodeoxycholate [cytosol]. Bile Acid Intracellular Transport (EC 4.2.1.17), no gene assigned.
- NADH [mitochondria] + NADP+ [mitochondria] + H+ [inner mitochondria] → H+ [mitochondria] + NAD+ [mitochondria] + NADPH [mitochondria]. MAR04271 (EC 1.6.1.1, 1.6.1.2), encoded by NNT. PMID 10216162, 12223207.
- 1-acylglycerol-chylomicron pool [extracellular] → 1-acylglycerol-chylomicron pool [cytosol]. MAR00004, no gene assigned.
- NEFA blood pool in → 0.0048 (10Z)-heptadecenoic acid + 0.0016 (11Z,14Z)-eicosadienoic acid + 0.0016 (11Z,14Z,17Z)-eicosatrienoic acid + 0.0001 (13Z)-eicosenoic acid + 0.0001 (13Z)-octadecenoic acid + 0.0001 (13Z,16Z)-docosadienoic acid + 0.0001 (4Z,7Z,10Z,13Z,16Z)-DPA + 0.0001 (6Z,9Z)-octadecadienoic acid + 0.0001 (6Z,9Z,12Z,15Z,18Z)-TPA + 0.0001 (6Z,9Z,12Z,15Z,18Z,21Z)-THA + 0.0001 (7Z)-octadecenoic acid + 0.0001 (7Z)-tetradecenoic acid + 0.0001 (9E)-tetradecenoic acid + 0.0001 (9Z,12Z,15Z,18Z)-TTA + 0.0001 (9Z,12Z,15Z,18Z,21Z)-TPA + 0.0001 10,13,16,19-docosatetraenoic acid + 0.0001 10,13,16-docosatriynoic acid + 0.0001 12,15,18,21-tetracosatetraenoic acid + 0.0001 13,16,19-docosatrienoic acid + 0.0001 7-palmitoleic acid + 0.0001 8,11-eicosadienoic acid + 0.0001 9-eicosenoic acid + 0.0001 9-heptadecylenic acid + 0.0017 adrenic acid + 0.0137 arachidonate + 0.0007 behenic acid + 0.0005 cerotic acid + 0.0001 cis-cetoleic acid + 0.0002 cis-erucic acid + 0.0001 cis-gondoic acid + 0.0001 cis-vaccenic acid + 0.0046 DHA + 0.0025 dihomo-gamma-linolenate + 0.0019 DPA + 0.0011 eicosanoate + 0.0001 elaidate + 0.002 EPA + 0.0048 gamma-linolenate + 0.0001 henicosanoic acid + 0.0034 lauric acid + 0.0012 lignocerate + 0.071 linoleate + 0.0005 linolenate + 0.0056 margaric acid + 0.0005 mead acid + 0.0283 myristic acid + 0.0003 nervonic acid + 0.0001 nonadecylic acid + 0.3746 oleate + 0.0001 omega-3-arachidonic acid + 0.2949 palmitate + 0.0686 palmitolate + 0.003 pentadecylic acid + 0.0001 physeteric acid + 0.1031 stearate + 0.0001 stearidonic acid + 0.0002 tricosanoic acid + 0.0001 tridecylic acid + 0.0001 ximenic acid in the extracellular. MAR00015, no gene assigned. Closed in the default model.
- (10Z)-heptadecenoic acid [extracellular] → (10Z)-heptadecenoic acid [cytosol]. MAR00240, encoded by SLC27A6 or FABP3 or SLC27A1 or CD36 or SLC27A3 or FABP2 or FABP1 or FABP7 or FABP5 or SLC27A4 or FABP6 or FABP4 or FABP12 or FABP9.
- (10Z)-heptadecenoic acid [cytosol] + ATP [cytosol] + H2O [cytosol] → (10Z)-heptadecenoic acid [extracellular] + ADP [cytosol] + H+ [cytosol] + Pi [cytosol]. MAR00243, encoded by ABCA1.
- (11Z,14Z)-eicosadienoic acid [extracellular] → (11Z,14Z)-eicosadienoic acid [cytosol]. MAR00428, encoded by SLC27A6 or FABP3 or SLC27A1 or CD36 or SLC27A3 or FABP2 or FABP1 or FABP7 or FABP5 or SLC27A4 or FABP6 or FABP4 or FABP12 or FABP9.
- (11Z,14Z)-eicosadienoic acid [cytosol] + ATP [cytosol] + H2O [cytosol] → (11Z,14Z)-eicosadienoic acid [extracellular] + ADP [cytosol] + H+ [cytosol] + Pi [cytosol]. MAR00431, encoded by ABCA1.
- (11Z,14Z,17Z)-eicosatrienoic acid [extracellular] → (11Z,14Z,17Z)-eicosatrienoic acid [cytosol]. MAR00380, encoded by SLC27A6 or FABP3 or SLC27A1 or CD36 or SLC27A3 or FABP2 or FABP1 or FABP7 or FABP5 or SLC27A4 or FABP6 or FABP4 or FABP12 or FABP9.
- (11Z,14Z,17Z)-eicosatrienoic acid [cytosol] + ATP [cytosol] + H2O [cytosol] → (11Z,14Z,17Z)-eicosatrienoic acid [extracellular] + ADP [cytosol] + H+ [cytosol] + Pi [cytosol]. MAR00383, encoded by ABCA1.
- (13Z)-eicosenoic acid [extracellular] → (13Z)-eicosenoic acid [cytosol]. MAR00288, encoded by SLC27A6 or FABP3 or SLC27A1 or CD36 or SLC27A3 or FABP2 or FABP1 or FABP7 or FABP5 or SLC27A4 or FABP6 or FABP4 or FABP12 or FABP9.
- (13Z)-eicosenoic acid [cytosol] + ATP [cytosol] + H2O [cytosol] → (13Z)-eicosenoic acid [extracellular] + ADP [cytosol] + H+ [cytosol] + Pi [cytosol]. MAR00291, encoded by ABCA1.
- (13Z)-octadecenoic acid [extracellular] → (13Z)-octadecenoic acid [cytosol]. MAR00254, encoded by SLC27A6 or FABP3 or SLC27A1 or CD36 or SLC27A3 or FABP2 or FABP1 or FABP7 or FABP5 or SLC27A4 or FABP6 or FABP4 or FABP12 or FABP9.
- (13Z)-octadecenoic acid [cytosol] + ATP [cytosol] + H2O [cytosol] → (13Z)-octadecenoic acid [extracellular] + ADP [cytosol] + H+ [cytosol] + Pi [cytosol]. MAR00257, encoded by ABCA1.
- (13Z,16Z)-docosadienoic acid [extracellular] → (13Z,16Z)-docosadienoic acid [cytosol]. MAR00432, encoded by SLC27A6 or FABP3 or SLC27A1 or CD36 or SLC27A3 or FABP2 or FABP1 or FABP7 or FABP5 or SLC27A4 or FABP6 or FABP4 or FABP12 or FABP9.
- (13Z,16Z)-docosadienoic acid [cytosol] + ATP [cytosol] + H2O [cytosol] → (13Z,16Z)-docosadienoic acid [extracellular] + ADP [cytosol] + H+ [cytosol] + Pi [cytosol]. MAR00435, encoded by ABCA1.
- (4Z,7Z,10Z,13Z,16Z)-DPA [extracellular] → (4Z,7Z,10Z,13Z,16Z)-DPA [cytosol]. MAR00424, encoded by SLC27A6 or FABP3 or SLC27A1 or CD36 or SLC27A3 or FABP2 or FABP1 or FABP7 or FABP5 or SLC27A4 or FABP6 or FABP4 or FABP12 or FABP9.
- (4Z,7Z,10Z,13Z,16Z)-DPA [cytosol] + ATP [cytosol] + H2O [cytosol] → (4Z,7Z,10Z,13Z,16Z)-DPA [extracellular] + ADP [cytosol] + H+ [cytosol] + Pi [cytosol]. MAR00427, encoded by ABCA1.
- (6Z,9Z)-octadecadienoic acid [extracellular] → (6Z,9Z)-octadecadienoic acid [cytosol]. MAR00274, encoded by SLC27A6 or FABP3 or SLC27A1 or CD36 or SLC27A3 or FABP2 or FABP1 or FABP7 or FABP5 or SLC27A4 or FABP6 or FABP4 or FABP12 or FABP9.
- (6Z,9Z)-octadecadienoic acid [cytosol] + ATP [cytosol] + H2O [cytosol] → (6Z,9Z)-octadecadienoic acid [extracellular] + ADP [cytosol] + H+ [cytosol] + Pi [cytosol]. MAR00277, encoded by ABCA1.
- (6Z,9Z,12Z,15Z,18Z)-TPA [extracellular] → (6Z,9Z,12Z,15Z,18Z)-TPA [cytosol]. MAR00420, encoded by SLC27A6 or FABP3 or SLC27A1 or CD36 or SLC27A3 or FABP2 or FABP1 or FABP7 or FABP5 or SLC27A4 or FABP6 or FABP4 or FABP12 or FABP9.
- (6Z,9Z,12Z,15Z,18Z)-TPA [cytosol] + ATP [cytosol] + H2O [cytosol] → (6Z,9Z,12Z,15Z,18Z)-TPA [extracellular] + ADP [cytosol] + H+ [cytosol] + Pi [cytosol]. MAR00423, encoded by ABCA1.
- (6Z,9Z,12Z,15Z,18Z,21Z)-THA [extracellular] → (6Z,9Z,12Z,15Z,18Z,21Z)-THA [cytosol]. MAR00372, encoded by SLC27A6 or FABP3 or SLC27A1 or CD36 or SLC27A3 or FABP2 or FABP1 or FABP7 or FABP5 or SLC27A4 or FABP6 or FABP4 or FABP12 or FABP9.
- (6Z,9Z,12Z,15Z,18Z,21Z)-THA [cytosol] + ATP [cytosol] + H2O [cytosol] → (6Z,9Z,12Z,15Z,18Z,21Z)-THA [extracellular] + ADP [cytosol] + H+ [cytosol] + Pi [cytosol]. MAR00375, encoded by ABCA1.
- (7Z)-octadecenoic acid [extracellular] → (7Z)-octadecenoic acid [cytosol]. MAR00270, encoded by SLC27A6 or FABP3 or SLC27A1 or CD36 or SLC27A3 or FABP2 or FABP1 or FABP7 or FABP5 or SLC27A4 or FABP6 or FABP4 or FABP12 or FABP9.
- (7Z)-octadecenoic acid [cytosol] + ATP [cytosol] + H2O [cytosol] → (7Z)-octadecenoic acid [extracellular] + ADP [cytosol] + H+ [cytosol] + Pi [cytosol]. MAR00273, encoded by ABCA1.
- (7Z)-tetradecenoic acid [extracellular] → (7Z)-tetradecenoic acid [cytosol]. MAR00203, encoded by SLC27A6 or FABP3 or SLC27A1 or CD36 or SLC27A3 or FABP2 or FABP1 or FABP7 or FABP5 or SLC27A4 or FABP6 or FABP4 or FABP12 or FABP9.
- (7Z)-tetradecenoic acid [cytosol] + ATP [cytosol] + H2O [cytosol] → (7Z)-tetradecenoic acid [extracellular] + ADP [cytosol] + H+ [cytosol] + Pi [cytosol]. MAR00207, encoded by ABCA1.
- (9E)-tetradecenoic acid [extracellular] → (9E)-tetradecenoic acid [cytosol]. MAR00199, encoded by SLC27A6 or FABP3 or SLC27A1 or CD36 or SLC27A3 or FABP2 or FABP1 or FABP7 or FABP5 or SLC27A4 or FABP6 or FABP4 or FABP12 or FABP9. Closed in the default model.
- (9E)-tetradecenoic acid [cytosol] + ATP [cytosol] + H2O [cytosol] → (9E)-tetradecenoic acid [extracellular] + ADP [cytosol] + H+ [cytosol] + Pi [cytosol]. MAR00202, encoded by ABCA1.
- (9Z,12Z,15Z,18Z)-TTA [extracellular] → (9Z,12Z,15Z,18Z)-TTA [cytosol]. MAR00416, encoded by SLC27A6 or FABP3 or SLC27A1 or CD36 or SLC27A3 or FABP2 or FABP1 or FABP7 or FABP5 or SLC27A4 or FABP6 or FABP4 or FABP12 or FABP9.
- (9Z,12Z,15Z,18Z)-TTA [cytosol] + ATP [cytosol] + H2O [cytosol] → (9Z,12Z,15Z,18Z)-TTA [extracellular] + ADP [cytosol] + H+ [cytosol] + Pi [cytosol]. MAR00419, encoded by ABCA1.
- (9Z,12Z,15Z,18Z,21Z)-TPA [extracellular] → (9Z,12Z,15Z,18Z,21Z)-TPA [cytosol]. MAR00368, encoded by SLC27A6 or FABP3 or SLC27A1 or CD36 or SLC27A3 or FABP2 or FABP1 or FABP7 or FABP5 or SLC27A4 or FABP6 or FABP4 or FABP12 or FABP9.
- (9Z,12Z,15Z,18Z,21Z)-TPA [cytosol] + ATP [cytosol] + H2O [cytosol] → (9Z,12Z,15Z,18Z,21Z)-TPA [extracellular] + ADP [cytosol] + H+ [cytosol] + Pi [cytosol]. MAR00371, encoded by ABCA1.
- 10,13,16,19-docosatetraenoic acid [extracellular] → 10,13,16,19-docosatetraenoic acid [cytosol]. MAR00388, encoded by SLC27A6 or FABP3 or SLC27A1 or CD36 or SLC27A3 or FABP2 or FABP1 or FABP7 or FABP5 or SLC27A4 or FABP6 or FABP4 or FABP12 or FABP9.
- 10,13,16,19-docosatetraenoic acid [cytosol] + ATP [cytosol] + H2O [cytosol] → 10,13,16,19-docosatetraenoic acid [extracellular] + ADP [cytosol] + H+ [cytosol] + Pi [cytosol]. MAR00391, encoded by ABCA1.
- 10,13,16-docosatriynoic acid [extracellular] → 10,13,16-docosatriynoic acid [cytosol]. MAR00436, encoded by SLC27A6 or FABP3 or SLC27A1 or CD36 or SLC27A3 or FABP2 or FABP1 or FABP7 or FABP5 or SLC27A4 or FABP6 or FABP4 or FABP12 or FABP9.
- 10,13,16-docosatriynoic acid [cytosol] + ATP [cytosol] + H2O [cytosol] → 10,13,16-docosatriynoic acid [extracellular] + ADP [cytosol] + H+ [cytosol] + Pi [cytosol]. MAR00439, encoded by ABCA1.
- 12,15,18,21-tetracosatetraenoic acid [extracellular] → 12,15,18,21-tetracosatetraenoic acid [cytosol]. MAR00392, encoded by SLC27A6 or FABP3 or SLC27A1 or CD36 or SLC27A3 or FABP2 or FABP1 or FABP7 or FABP5 or SLC27A4 or FABP6 or FABP4 or FABP12 or FABP9.
- 12,15,18,21-tetracosatetraenoic acid [cytosol] + ATP [cytosol] + H2O [cytosol] → 12,15,18,21-tetracosatetraenoic acid [extracellular] + ADP [cytosol] + H+ [cytosol] + Pi [cytosol]. MAR00395, encoded by ABCA1.
- 13,16,19-docosatrienoic acid [extracellular] → 13,16,19-docosatrienoic acid [cytosol]. MAR00384, encoded by SLC27A6 or FABP3 or SLC27A1 or CD36 or SLC27A3 or FABP2 or FABP1 or FABP7 or FABP5 or SLC27A4 or FABP6 or FABP4 or FABP12 or FABP9.
- 13,16,19-docosatrienoic acid [cytosol] + ATP [cytosol] + H2O [cytosol] → 13,16,19-docosatrienoic acid [extracellular] + ADP [cytosol] + H+ [cytosol] + Pi [cytosol]. MAR00387, encoded by ABCA1.
- 7-palmitoleic acid [extracellular] → 7-palmitoleic acid [cytosol]. MAR00232, encoded by SLC27A6 or FABP3 or SLC27A1 or CD36 or SLC27A3 or FABP2 or FABP1 or FABP7 or FABP5 or SLC27A4 or FABP6 or FABP4 or FABP12 or FABP9.
- 7-palmitoleic acid [cytosol] + ATP [cytosol] + H2O [cytosol] → 7-palmitoleic acid [extracellular] + ADP [cytosol] + H+ [cytosol] + Pi [cytosol]. MAR00235, encoded by ABCA1.
- 8,11-eicosadienoic acid [extracellular] → 8,11-eicosadienoic acid [cytosol]. MAR00300, encoded by SLC27A6 or FABP3 or SLC27A1 or CD36 or SLC27A3 or FABP2 or FABP1 or FABP7 or FABP5 or SLC27A4 or FABP6 or FABP4 or FABP12 or FABP9.
- 8,11-eicosadienoic acid [cytosol] + ATP [cytosol] + H2O [cytosol] → 8,11-eicosadienoic acid [extracellular] + ADP [cytosol] + H+ [cytosol] + Pi [cytosol]. MAR00303, encoded by ABCA1.
- 9-eicosenoic acid [extracellular] → 9-eicosenoic acid [cytosol]. MAR00296, encoded by SLC27A6 or FABP3 or SLC27A1 or CD36 or SLC27A3 or FABP2 or FABP1 or FABP7 or FABP5 or SLC27A4 or FABP6 or FABP4 or FABP12 or FABP9.
- 9-eicosenoic acid [cytosol] + ATP [cytosol] + H2O [cytosol] → 9-eicosenoic acid [extracellular] + ADP [cytosol] + H+ [cytosol] + Pi [cytosol]. MAR00299, encoded by ABCA1.
- 9-heptadecylenic acid [extracellular] → 9-heptadecylenic acid [cytosol]. MAR00244, encoded by SLC27A6 or FABP3 or SLC27A1 or CD36 or SLC27A3 or FABP2 or FABP1 or FABP7 or FABP5 or SLC27A4 or FABP6 or FABP4 or FABP12 or FABP9.
- 9-heptadecylenic acid [cytosol] + ATP [cytosol] + H2O [cytosol] → 9-heptadecylenic acid [extracellular] + ADP [cytosol] + H+ [cytosol] + Pi [cytosol]. MAR00247, encoded by ABCA1.
- adrenic acid [extracellular] → adrenic acid [cytosol]. MAR00412, encoded by SLC27A6 or FABP3 or SLC27A1 or CD36 or SLC27A3 or FABP2 or FABP1 or FABP7 or FABP5 or SLC27A4 or FABP6 or FABP4 or FABP12 or FABP9.
- adrenic acid [cytosol] + ATP [cytosol] + H2O [cytosol] → ADP [cytosol] + adrenic acid [extracellular] + H+ [cytosol] + Pi [cytosol]. MAR00415, encoded by ABCA1.
- adrenic acid [extracellular] + Na+ [extracellular] → adrenic acid [cytosol] + Na+ [cytosol]. MAR08944 (EC 6.2.1.-), encoded by SLC27A6 or SLC27A1 or SLC27A3 or SLC27A4. Closed in the default model.
- behenic acid [extracellular] → behenic acid [cytosol]. MAR00312, encoded by SLC27A6 or FABP3 or SLC27A1 or CD36 or SLC27A3 or FABP2 or FABP1 or FABP7 or FABP5 or SLC27A4 or FABP6 or FABP4 or FABP12 or FABP9.
- ATP [cytosol] + behenic acid [cytosol] + H2O [cytosol] → ADP [cytosol] + behenic acid [extracellular] + H+ [cytosol] + Pi [cytosol]. MAR00317, encoded by ABCA1.
- cerotic acid [extracellular] → cerotic acid [cytosol]. MAR00340, encoded by SLC27A6 or FABP3 or SLC27A1 or CD36 or SLC27A3 or FABP2 or FABP1 or FABP7 or FABP5 or SLC27A4 or FABP6 or FABP4 or FABP12 or FABP9.
- ATP [cytosol] + cerotic acid [cytosol] + H2O [cytosol] → ADP [cytosol] + cerotic acid [extracellular] + H+ [cytosol] + Pi [cytosol]. MAR00343, encoded by ABCA1.
- cis-cetoleic acid [extracellular] → cis-cetoleic acid [cytosol]. MAR00322, encoded by SLC27A6 or FABP3 or SLC27A1 or CD36 or SLC27A3 or FABP2 or FABP1 or FABP7 or FABP5 or SLC27A4 or FABP6 or FABP4 or FABP12 or FABP9.
- ATP [cytosol] + cis-cetoleic acid [cytosol] + H2O [cytosol] → ADP [cytosol] + cis-cetoleic acid [extracellular] + H+ [cytosol] + Pi [cytosol]. MAR00325, encoded by ABCA1.
- cis-erucic acid [extracellular] → cis-erucic acid [cytosol]. MAR00318, encoded by SLC27A6 or FABP3 or SLC27A1 or CD36 or SLC27A3 or FABP2 or FABP1 or FABP7 or FABP5 or SLC27A4 or FABP6 or FABP4 or FABP12 or FABP9.
- ATP [cytosol] + cis-erucic acid [cytosol] + H2O [cytosol] → ADP [cytosol] + cis-erucic acid [extracellular] + H+ [cytosol] + Pi [cytosol]. MAR00321, encoded by ABCA1.
- cis-gondoic acid [extracellular] → cis-gondoic acid [cytosol]. MAR00292, encoded by SLC27A6 or FABP3 or SLC27A1 or CD36 or SLC27A3 or FABP2 or FABP1 or FABP7 or FABP5 or SLC27A4 or FABP6 or FABP4 or FABP12 or FABP9.
- ATP [cytosol] + cis-gondoic acid [cytosol] + H2O [cytosol] → ADP [cytosol] + cis-gondoic acid [extracellular] + H+ [cytosol] + Pi [cytosol]. MAR00295, encoded by ABCA1.
- ATP [cytosol] + cis-gondoic acid [extracellular] + H2O [cytosol] → ADP [cytosol] + cis-gondoic acid [cytosol] + H+ [cytosol] + Pi [cytosol]. Transport of 11-Cis-Eicosenoate, Active, encoded by SLC27A5 or SLC27A6 or SLC27A1 or SLC27A2 or SLC27A3 or SLC27A4. PMID 16868315, 17901542, 16357361, 17495600. Closed in the default model.
- cis-vaccenic acid [extracellular] → cis-vaccenic acid [cytosol]. MAR00258, encoded by SLC27A6 or FABP3 or SLC27A1 or CD36 or SLC27A3 or FABP2 or FABP1 or FABP7 or FABP5 or SLC27A4 or FABP6 or FABP4 or FABP12 or FABP9.
- ATP [cytosol] + cis-vaccenic acid [cytosol] + H2O [cytosol] → ADP [cytosol] + cis-vaccenic acid [extracellular] + H+ [cytosol] + Pi [cytosol]. MAR00261, encoded by ABCA1.
- DHA [extracellular] → DHA [cytosol]. MAR00376, encoded by SLC27A6 or FABP3 or SLC27A1 or CD36 or SLC27A3 or FABP2 or FABP1 or FABP7 or FABP5 or SLC27A4 or FABP6 or FABP4 or FABP12 or FABP9. Closed in the default model.
- ATP [cytosol] + DHA [cytosol] + H2O [cytosol] → ADP [cytosol] + DHA [extracellular] + H+ [cytosol] + Pi [cytosol]. MAR00379, encoded by ABCA1.
- DHA [extracellular] + Na+ [extracellular] → DHA [cytosol] + Na+ [cytosol]. MAR08945 (EC 6.2.1.-), encoded by SLC27A6 or SLC27A1 or SLC27A3 or SLC27A4.
- DPA [extracellular] → DPA [cytosol]. MAR00364, encoded by SLC27A6 or FABP3 or SLC27A1 or CD36 or SLC27A3 or FABP2 or FABP1 or FABP7 or FABP5 or SLC27A4 or FABP6 or FABP4 or FABP12 or FABP9.
- ATP [cytosol] + DPA [cytosol] + H2O [cytosol] → ADP [cytosol] + DPA [extracellular] + H+ [cytosol] + Pi [cytosol]. MAR00367, encoded by ABCA1.
- eicosanoate [extracellular] → eicosanoate [cytosol]. MAR00282, encoded by SLC27A6 or FABP3 or SLC27A1 or CD36 or SLC27A3 or FABP2 or FABP1 or FABP7 or FABP5 or SLC27A4 or FABP6 or FABP4 or FABP12 or FABP9. Closed in the default model.
- ATP [cytosol] + eicosanoate [cytosol] + H2O [cytosol] → ADP [cytosol] + eicosanoate [extracellular] + H+ [cytosol] + Pi [cytosol]. MAR00287, encoded by ABCA1.
- eicosanoate [extracellular] + Na+ [extracellular] → eicosanoate [cytosol] + Na+ [cytosol]. MAR08942 (EC 6.2.1.-), encoded by SLC27A6 or SLC27A1 or SLC27A3 or SLC27A4.
- ATP [cytosol] + CoA [cytosol] + eicosanoate [extracellular] → AMP [cytosol] + eicosanoyl-CoA [cytosol] + PPi [cytosol]. Uptake of Arachidate, no gene assigned. PMID 10518211, 20086080, 12856180, 26635907.
- eicosanoyl-CoA [cytosol] ⇌ eicosanoyl-CoA [peroxisome]. Fatty Acid Intracellular Transport, no gene assigned.
- elaidate [extracellular] → elaidate [cytosol]. MAR00266, encoded by SLC27A6 or FABP3 or SLC27A1 or CD36 or SLC27A3 or FABP2 or FABP1 or FABP7 or FABP5 or SLC27A4 or FABP6 or FABP4 or FABP12 or FABP9. PMID 12856180, 12883891, 11023036, 1554704, 18021224, 4553030, 793184, 8725559, 8781017, 12739169.
- ATP [cytosol] + elaidate [cytosol] + H2O [cytosol] → ADP [cytosol] + elaidate [extracellular] + H+ [cytosol] + Pi [cytosol]. MAR00269, encoded by ABCA1. PMID 16858612.
- EPA [extracellular] → EPA [cytosol]. MAR00360, encoded by SLC27A6 or FABP3 or SLC27A1 or CD36 or SLC27A3 or FABP2 or FABP1 or FABP7 or FABP5 or SLC27A4 or FABP6 or FABP4 or FABP12 or FABP9.
- ATP [cytosol] + EPA [cytosol] + H2O [cytosol] → ADP [cytosol] + EPA [extracellular] + H+ [cytosol] + Pi [cytosol]. MAR00363, encoded by ABCA1.
- EPA [cytosol] ⇌ EPA [peroxisome]. MAR02575, no gene assigned.
- EPA [cytosol] ⇌ EPA [nucleus]. MAR02564, no gene assigned.
- EPA + H+ + NADPH + O2 → (18R)-HEPE + H2O + NADP+ in the cytosol. MAR02585 (EC 1.14.99.1), encoded by PTGS2 or PTGS1.
- (18R)-HEPE [cytosol] + ATP [cytosol] + H2O [cytosol] → ADP [cytosol] + H+ [cytosol] + Pi [cytosol] + (18R)-HEPE [extracellular]. Transport (ATP-Dependent) into Extracellular Space (EC 3.6.3.44), encoded by ABCC1 or ABCC4. PMID 18353444, 23945567.
- EPA [cytosol] ⇌ EPA [endoplasmic reticulum]. MAR02569, no gene assigned.
- henicosanoic acid [extracellular] → henicosanoic acid [cytosol]. MAR00308, encoded by SLC27A6 or FABP3 or SLC27A1 or CD36 or SLC27A3 or FABP2 or FABP1 or FABP7 or FABP5 or SLC27A4 or FABP6 or FABP4 or FABP12 or FABP9.
- ATP [cytosol] + H2O [cytosol] + henicosanoic acid [cytosol] → ADP [cytosol] + H+ [cytosol] + henicosanoic acid [extracellular] + Pi [cytosol]. MAR00311, encoded by ABCA1.
- lauric acid [extracellular] → lauric acid [cytosol]. MAR00187, encoded by SLC27A6 or FABP3 or SLC27A1 or CD36 or SLC27A3 or FABP2 or FABP1 or FABP7 or FABP5 or SLC27A4 or FABP6 or FABP4 or FABP12 or FABP9. PMID 12856180, 12883891, 11023036, 1554704, 18021224, 4553030, 793184, 8725559, 8781017, 12739169. Closed in the default model.
- ATP [cytosol] + H2O [cytosol] + lauric acid [cytosol] → ADP [cytosol] + H+ [cytosol] + lauric acid [extracellular] + Pi [cytosol]. MAR00190, encoded by CA12 or CA2 or CA9 or CA14 or CA6 or CA1 or NAE1 or CA3 or ABCA1 or AP1G1 or CA4 or CA7 or CA5B or CA5A or CA8 or CA13. PMID 16858612.
- lignocerate [extracellular] → lignocerate [cytosol]. MAR00330, encoded by SLC27A6 or FABP3 or SLC27A1 or CD36 or SLC27A3 or FABP2 or FABP1 or FABP7 or FABP5 or SLC27A4 or FABP6 or FABP4 or FABP12 or FABP9. PMID 12856180, 12883891, 11023036, 1554704, 18021224, 4553030, 793184, 8725559, 8781017, 12739169. Closed in the default model.
- ATP [cytosol] + H2O [cytosol] + lignocerate [cytosol] → ADP [cytosol] + H+ [cytosol] + lignocerate [extracellular] + Pi [cytosol]. MAR00335, encoded by ABCA1. PMID 16858612.
- lignocerate [extracellular] + Na+ [extracellular] → lignocerate [cytosol] + Na+ [cytosol]. MAR08946 (EC 6.2.1.-), encoded by SLC27A6 or SLC27A1 or SLC27A3 or SLC27A4.
- ATP [cytosol] + CoA [cytosol] + lignocerate [extracellular] → AMP [cytosol] + PPi [cytosol] + tetracosanoyl-CoA [cytosol]. Lignocerate Transport by FATP, encoded by SLC27A1 or SLC27A2.
- tetracosanoyl-CoA [cytosol] ⇌ tetracosanoyl-CoA [peroxisome]. MAR03019, encoded by ABCD1.
- ATP [cytosol] + H2O [cytosol] + tetracosanoyl-CoA [cytosol] → ADP [cytosol] + H+ [cytosol] + Pi [cytosol] + tetracosanoyl-CoA [peroxisome]. Transport of Lignocericyl Coenzyme A from Cytosol to Peroxisome., encoded by ABCD1 and ABCD2. PMID 17039367, 11248239, 18854420.
- linoleate [extracellular] → linoleate [cytosol]. MAR00396, encoded by SLC27A6 or FABP3 or SLC27A1 or CD36 or SLC27A3 or FABP2 or FABP1 or FABP7 or FABP5 or SLC27A4 or FABP6 or FABP4 or FABP12 or FABP9. PMID 12883891, 12856180, 11023036, 1554704, 18021224, 4553030, 793184, 8725559, 8781017, 12739169. Closed in the default model.
- ATP [cytosol] + H2O [cytosol] + linoleate [cytosol] → ADP [cytosol] + H+ [cytosol] + linoleate [extracellular] + Pi [cytosol]. MAR00399, encoded by ABCA1. PMID 16858612.
- ATP [cytosol] + CoA [cytosol] + linoleate [extracellular] → AMP [cytosol] + linoleoyl-CoA [cytosol] + PPi [cytosol]. Uptake of Linoleic Acid, encoded by SLC27A4. PMID 10518211, 20086080, 12856180, 26635907.
- ATP [cytosol] + H2O [cytosol] + linoleoyl-CoA [cytosol] → ADP [cytosol] + H+ [cytosol] + linoleoyl-CoA [peroxisome] + Pi [cytosol]. MAR03013, encoded by IDH3G or PDZD4 or ABCD1 or SLC6A8 or PNCK or DUSP9 or SSR4 or SRPK3 or BCAP31 or PLXNB3 or L1CAM. PMID 18619829.
- linoleoyl-CoA [cytosol] → linoleoyl-CoA [endoplasmic reticulum]. Transport Reaction (EC 2.3.1.15), no gene assigned. PMID 17466261. Closed in the default model.
- margaric acid [extracellular] → margaric acid [cytosol]. MAR00236, encoded by SLC27A6 or FABP3 or SLC27A1 or CD36 or SLC27A3 or FABP2 or FABP1 or FABP7 or FABP5 or SLC27A4 or FABP6 or FABP4 or FABP12 or FABP9.
- ATP [cytosol] + H2O [cytosol] + margaric acid [cytosol] → ADP [cytosol] + H+ [cytosol] + margaric acid [extracellular] + Pi [cytosol]. MAR00239, encoded by ABCA1.
- mead acid [extracellular] → mead acid [cytosol]. MAR00304, encoded by SLC27A6 or FABP3 or SLC27A1 or CD36 or SLC27A3 or FABP2 or FABP1 or FABP7 or FABP5 or SLC27A4 or FABP6 or FABP4 or FABP12 or FABP9.
- ATP [cytosol] + H2O [cytosol] + mead acid [cytosol] → ADP [cytosol] + H+ [cytosol] + mead acid [extracellular] + Pi [cytosol]. MAR00307, encoded by ABCA1.
- myristic acid [extracellular] → myristic acid [cytosol]. MAR00195, encoded by SLC27A6 or FABP3 or SLC27A1 or CD36 or SLC27A3 or FABP2 or FABP1 or FABP7 or FABP5 or SLC27A4 or FABP6 or FABP4 or FABP12 or FABP9. PMID 12856180, 12883891, 11023036, 1554704, 18021224, 4553030, 793184, 8725559, 8781017, 12739169. Closed in the default model.
- ATP [cytosol] + H2O [cytosol] + myristic acid [cytosol] → ADP [cytosol] + H+ [cytosol] + myristic acid [extracellular] + Pi [cytosol]. MAR00198, encoded by ABCA1. PMID 16858612.
- ATP [cytosol] + CoA [cytosol] + myristic acid [extracellular] → AMP [cytosol] + myristoyl-CoA [cytosol] + PPi [cytosol]. Uptake of Hexadecanoate, no gene assigned. PMID 10518211, 20086080, 12856180, 26635907. Closed in the default model.
- SMCFA-blood-pool → 0.125 butyrate + 0.125 decanoic acid + 0.125 heptylic acid + 0.125 hexanoic acid + 0.125 nonanoic acid + 0.125 octanoic acid + 0.125 undecylic acid + 0.125 valeric acid in the extracellular. MAR00017, no gene assigned. Closed in the default model.
- decanoic acid [extracellular] → decanoic acid [cytosol]. MAR00179, encoded by SLC27A6 or FABP3 or SLC27A1 or CD36 or SLC27A3 or FABP2 or FABP1 or FABP7 or FABP5 or SLC27A4 or FABP6 or FABP4 or FABP12 or FABP9. PMID 12856180, 12883891, 11023036, 1554704, 18021224, 4553030, 793184, 8725559, 8781017, 12739169. Closed in the default model.
- ATP [cytosol] + decanoic acid [cytosol] + H2O [cytosol] → ADP [cytosol] + decanoic acid [extracellular] + H+ [cytosol] + Pi [cytosol]. ATP-Binding Cassette (ABC) Tcdb:3.A.1.211.1 (EC 1.3.1.27), encoded by ABCA1. PMID 16858612.
- heptylic acid [extracellular] → heptylic acid [cytosol]. MAR00170, encoded by SLC27A6 or FABP3 or SLC27A1 or CD36 or SLC27A3 or FABP2 or FABP1 or FABP7 or FABP5 or SLC27A4 or FABP6 or FABP4 or FABP12 or FABP9. Closed in the default model.
- hexanoic acid [extracellular] ⇌ hexanoic acid [cytosol]. MAR00167, encoded by SLC27A6 or FABP3 or SLC27A1 or CD36 or SLC27A3 or FABP2 or FABP1 or FABP7 or FABP5 or SLC27A4 or FABP6 or FABP4 or FABP12 or FABP9.
- nonanoic acid [extracellular] ⇌ nonanoic acid [cytosol]. MAR00176, encoded by SLC27A6 or FABP3 or SLC27A1 or CD36 or SLC27A3 or FABP2 or FABP1 or FABP7 or FABP5 or SLC27A4 or FABP6 or FABP4 or FABP12 or FABP9.
- octanoic acid [extracellular] ⇌ octanoic acid [cytosol]. MAR00173, encoded by SLC27A6 or FABP3 or SLC27A1 or CD36 or SLC27A3 or FABP2 or FABP1 or FABP7 or FABP5 or SLC27A4 or FABP6 or FABP4 or FABP12 or FABP9.
- undecylic acid [extracellular] → undecylic acid [cytosol]. MAR00183, encoded by SLC27A6 or FABP3 or SLC27A1 or CD36 or SLC27A3 or FABP2 or FABP1 or FABP7 or FABP5 or SLC27A4 or FABP6 or FABP4 or FABP12 or FABP9. Closed in the default model.
- valeric acid [extracellular] ⇌ valeric acid [cytosol]. MAR00164, encoded by SLC27A6 or FABP3 or SLC27A1 or CD36 or SLC27A3 or FABP2 or FABP1 or FABP7 or FABP5 or SLC27A4 or FABP6 or FABP4 or FABP12 or FABP9.